De Novo Triacylglycerol Biosynthesis TG(20:2(11Z,14Z)/18:1(9Z)/18:4(6Z,9Z,12Z,15Z)) (PW142744)

Organism: Mus musculus
Category: Metabolic
Propagated by homology from PW035495

Description
A triglyceride (TG, triacylglycerol, TAG, or triacylglyceride) is an ester derived from glycerol and three fatty acids. Triglycerides are the main constituents of body fat in humans and other animals, as well as vegetable fat. They are also present in the blood to enable the bidirectional transference of adipose fat and blood glucose from the liver, and are a major component of human skin oils. (Wikipedia) De novo biosynthesis of triglycerides is also known as the phosphatidic acid pathway, and it is mainly associated with the liver and adipose tissue. All membrane-localized enzymes are coloured dark green in the image. First, dihydroxyacetone phosphate (or glycerone phosphate) from glycolysis is used by the cytosolic enzyme glycerol-3-phosphate dehydrogenase [NAD(+)] to synthesize sn-glycerol 3-phosphate. Second, the mitochondrial outer membrane enzyme glycerol-3-phosphate acyltransferase esterifies an acyl-group to the sn-1 position of sn-glycerol 3-phosphate to form 1-acyl-sn-glycerol 3-phosphate (lysophosphatidic acid or LPA). The next three steps are localized to the endoplasmic reticulum membrane. The enzyme 1-acyl-sn-glycerol-3-phosphate acyltransferase converts LPA into phosphatidic acid (1,2-diacyl-sn-glycerol 3-phosphate) by esterifying an acyl-group to the sn-2 position of the glycerol backbone. Next, magnesium-dependent phosphatidate phosphatase catalyzes the conversion of phosphatidic acid into diacylglycerol. Last, the enzyme diacylglycerol O-acyltransferase synthesizes triacylglycerol from diacylglycerol and a fatty acyl-CoA.

Reactions among these elements
1. Dihydroxyacetone phosphate + NADH => Glycerol 3-phosphate + NAD; catalyst: Glycerol-3-phosphate dehydrogenase [NAD(+)], cytoplasmic (Gpd1)
2. Eicosadienoyl-CoA + Glycerol 3-phosphate => Coenzyme A + LysoPA(20:2(11Z,14Z)/0:0); catalyst: Glycerol-3-phosphate acyltransferase (Gpam)
3. LysoPA(20:2(11Z,14Z)/0:0) + Oleoyl-CoA => Coenzyme A + PA(20:2(11Z,14Z)/18:1(9Z)); catalyst: 1-Acyl-sn-glycerol-3-phosphate acyltransferase
4. PA(20:2(11Z,14Z)/18:1(9Z)) + Water => DG(20:2(11Z,14Z)/18:1(9Z)/0:0) + Phosphate; catalyst: Phosphatidate phosphatase
5. DG(20:2(11Z,14Z)/18:1(9Z)/0:0) + Stearidonoyl-CoA => TG(20:2(11Z,14Z)/18:1(9Z)/18:4(6Z,9Z,12Z,15Z)) + Coenzyme A; catalyst: Diacylglycerol O-acyltransferase

Proteins
Glycerol-3-phosphate dehydrogenase [NAD(+)], cytoplasmic (Gpd1, P13707); Glycerol-3-phosphate dehydrogenase [NAD(+)], cytoplasmic (Gpd1, Q5DTS5); Glycerol-3-phosphate acyltransferase; 1-acyl-sn-glycerol-3-phosphate acyltransferase

Genes in the diagram
Gpam, Agpat1, Lpin1, Dgat1

Metabolites
Coenzyme A; DG(20:2(11Z,14Z)/18:1(9Z)/0:0); Dihydroxyacetone phosphate; Eicosadienoyl-CoA; Glycerol 3-phosphate; Hydrogen Ion; LysoPA(20:2(11Z,14Z)/0:0); NAD; NADH; Oleoyl-CoA; PA(20:2(11Z,14Z)/18:1(9Z)); Phosphate; Stearidonoyl-CoA; TG(20:2(11Z,14Z)/18:1(9Z)/18:4(6Z,9Z,12Z,15Z)); Water